Lactobacillus brevis strain G430 (Tjmoutinho/Lactobacillus): Drug metabolism - cytochrome P450
Organism: Levilactobacillus brevis
3 reactions and 5 genes.
The model file names no subsystems; reactions are grouped by the subsystem or pathway that their identifiers have in BiGG, VMH, KEGG or MetaCyc, so a group may be only a fragment of its pathway.

reaction | equation | compartment | EC | gene rule | PMID
rxn11838_c: 4-hydroxy-5-phenyltetrahydro-1,3-oxazin-2-one:NAD+ oxidoreductase | NAD + 4-Hydroxy-5-phenyltetrahydro-1,3-oxazin-2-one <=> NADH + H+ + 5-Phenyl-1,3-oxazinane-2,4-dione | cytosol | 1.1.1.1 | 1580_._129_._peg_._1121 or 1580_._129_._peg_._1505 or 1580_._129_._peg_._2414 or 1580_._129_._peg_._643 or 1580_._129_._peg_._885 | -
rxn11809_c: alcophosphamide:NAD+ oxidoreductase | NADH + H+ + Aldophosphamide <=> NAD + Alcophosphamide | cytosol | 1.1.1.1 | 1580_._129_._peg_._1121 or 1580_._129_._peg_._1505 or 1580_._129_._peg_._2414 or 1580_._129_._peg_._643 or 1580_._129_._peg_._885 | -
rxn11834_c: 2-phenyl-1,3-propanediol monocarbamate:NAD+ oxidoreductase | NAD + 2-Phenyl-1,3-propanediol monocarbamate <=> NADH + H+ + 3-Carbamoyl-2-phenylpropionaldehyde | cytosol | 1.1.1.1 | 1580_._129_._peg_._1121 or 1580_._129_._peg_._1505 or 1580_._129_._peg_._2414 or 1580_._129_._peg_._643 or 1580_._129_._peg_._885 | -

Genes: 1580_._129_._peg_._1121, 1580_._129_._peg_._1505, 1580_._129_._peg_._2414, 1580_._129_._peg_._643, 1580_._129_._peg_._885